A KEGG organism pathway
Organism: Capsicum annuum (peppers) (Eukaryotes > Plants > Eudicots > Nightshade family)
Derived from the reference map by orthology, which does not show that the pathway is active here.

## Reaction sequence 1
Step 1: D-Fructose 6-phosphate => D-Glucosamine 6-phosphate. L-Glutamine + D-Fructose 6-phosphate <=> L-Glutamate + D-Glucosamine 6-phosphate (R00768, EC 2.6.1.16). Catalysed by glutamine---fructose-6-phosphate transaminase (isomerizing): 107854073.
Step 2: D-Glucosamine 6-phosphate => N-Acetyl-D-glucosamine 6-phosphate. Acetyl-CoA + D-Glucosamine 6-phosphate <=> CoA + N-Acetyl-D-glucosamine 6-phosphate (R02058, EC 2.3.1.4). Catalysed by glucosamine-phosphate N-acetyltransferase: 107842270.
Step 3: N-Acetyl-D-glucosamine 6-phosphate <=> N-Acetyl-alpha-D-glucosamine 1-phosphate (R08193, EC 5.4.2.3). Catalysed by phosphoacetylglucosamine mutase: 107869136.
Step 4: N-Acetyl-alpha-D-glucosamine 1-phosphate => UDP-N-acetyl-alpha-D-glucosamine. UTP + N-Acetyl-alpha-D-glucosamine 1-phosphate <=> Diphosphate + UDP-N-acetyl-alpha-D-glucosamine (R00416, EC 2.7.7.23). Catalysed by UDP-N-acetylglucosamine/UDP-N-acetylgalactosamine diphosphorylase: 107858900.

## Reaction sequence 2
Step 1: alpha-D-Glucose => alpha-D-Glucose 6-phosphate. ATP + alpha-D-Glucose <=> ADP + alpha-D-Glucose 6-phosphate (R01786, EC 2.7.1.1). Catalysed by hexokinase: 107840969, 107848321, 107860142, 107861787, 107866897, 107876107.
Step 2: alpha-D-Glucose 6-phosphate => D-Glucose 1-phosphate. D-Glucose 1-phosphate <=> alpha-D-Glucose 6-phosphate (R00959, EC 5.4.2.2). Catalysed by phosphoglucomutase: 107843130, 107863363, 107867403.
Step 3: D-Glucose 1-phosphate => UDP-glucose. UTP + D-Glucose 1-phosphate <=> Diphosphate + UDP-glucose (R00289, EC 2.7.7.64, 2.7.7.9). Catalysed by UTP--glucose-1-phosphate uridylyltransferase: 107843525, 107850962, 107853722; UDP-sugar pyrophosphorylase: 107852493.

## Reaction sequence 3
Step 1: UDP-glucose => UDP-glucuronate. UDP-glucose + H2O + 2 NAD+ <=> UDP-glucuronate + 2 NADH + 2 H+ (R00286, EC 1.1.1.22). Catalysed by UDPglucose 6-dehydrogenase: 107855455, 107862290, 124895396.
Step 2: UDP-glucuronate => UDP-D-xylose. UDP-glucuronate <=> UDP-D-xylose + CO2 (R01384, EC 4.1.1.35). Catalysed by UDP-glucuronate decarboxylase: 107843020, 107843374, 107850383, 107864032, 107870218, 107870248; UDP-apiose/xylose synthase: 107852117, 107856411, 107875632.
Step 3: UDP-D-xylose <=> UDP-L-arabinose. UDP-L-arabinose <=> UDP-D-xylose (R01473, EC 5.1.3.5). Catalysed by UDP-arabinose 4-epimerase: 107841887, 107859000, 107878072.

## Reaction sequence 4
Step 1: UDP-glucose => UDP-4-dehydro-6-deoxy-D-glucose. UDP-glucose <=> UDP-4-dehydro-6-deoxy-D-glucose + H2O (R00293, EC 4.2.1.76). Catalysed by UDP-glucose 4,6-dehydratase: 107845327, 107854279, 107878567.
Step 2: UDP-4-dehydro-6-deoxy-D-glucose <=> UDP-4-keto-rhamnose (R08704, EC 1.1.1.-, 5.1.3.-). Catalysed by 3,5-epimerase/4-reductase: 107866265.
Step 3: UDP-4-keto-rhamnose => UDP-L-rhamnose. UDP-4-keto-rhamnose + NADPH + H+ <=> UDP-L-rhamnose + NADP+ (R08705, EC 1.1.1.-). Catalysed by 3,5-epimerase/4-reductase: 107866265.

## Reaction sequence 5
Step 1: myo-Inositol => D-Glucuronate. myo-Inositol + Oxygen <=> D-Glucuronate + H2O (R01184, EC 1.13.99.1). Catalysed by inositol oxygenase: 107840943, 107849707, 107851990, 107876100.
Step 2: D-Glucuronate => D-Glucuronate 1-phosphate. ATP + D-Glucuronate <=> ADP + D-Glucuronate 1-phosphate (R01476, EC 2.7.1.43). Catalysed by glucuronokinase: 107860691.
Step 3: D-Glucuronate 1-phosphate => UDP-glucuronate. UTP + D-Glucuronate 1-phosphate <=> Diphosphate + UDP-glucuronate (R01381, EC 2.7.7.64). Catalysed by UDP-sugar pyrophosphorylase: 107852493.

## Reaction sequence 6
Step 1: D-Mannose => D-Mannose 6-phosphate. ATP + D-Mannose <=> ADP + D-Mannose 6-phosphate (R01326, EC 2.7.1.1). Catalysed by hexokinase: 107840969, 107848321, 107860142, 107861787, 107866897, 107876107.
Step 2: D-Mannose 6-phosphate <=> D-Mannose 1-phosphate (R01818, EC 5.4.2.8). Catalysed by phosphomannomutase: 107839408.
Step 3: D-Mannose 1-phosphate => GDP-mannose. GTP + D-Mannose 1-phosphate <=> Diphosphate + GDP-mannose (R00885, EC 2.7.7.13). Catalysed by mannose-1-phosphate guanylyltransferase: 107842837, 107862445, 107863569.

## Reaction sequence 7
Step 1: L-Arabinose => beta-L-Arabinose 1-phosphate. ATP + L-Arabinose <=> ADP + beta-L-Arabinose 1-phosphate (R01754, EC 2.7.1.46). Catalysed by L-arabinokinase: 107871848, 107877950.
Step 2: beta-L-Arabinose 1-phosphate => UDP-L-arabinose. UTP + beta-L-Arabinose 1-phosphate <=> Diphosphate + UDP-L-arabinose (R03077, EC 2.7.7.64). Catalysed by UDP-sugar pyrophosphorylase: 107852493.

## Reaction sequence 8
Step 1: GDP-mannose => GDP-4-dehydro-6-deoxy-D-mannose. GDP-mannose <=> GDP-4-dehydro-6-deoxy-D-mannose + H2O (R00888, EC 4.2.1.47). Catalysed by GDPmannose 4,6-dehydratase: 107858281, 107862123.
Step 2: GDP-4-dehydro-6-deoxy-D-mannose => GDP-L-fucose. GDP-L-fucose + NADP+ <=> GDP-4-dehydro-6-deoxy-D-mannose + NADPH + H+ (R05692, EC 1.1.1.271). Catalysed by GDP-L-fucose synthase: 107854238.

## Reaction sequence 9
Step 1: L-Fucose => L-Fucose 1-phosphate. ATP + L-Fucose <=> ADP + L-Fucose 1-phosphate (R03161, EC 2.7.1.52). Catalysed by fucokinase / fucose-1-phosphate guanylyltransferase: 107839347.
Step 2: L-Fucose 1-phosphate => GDP-L-fucose. GTP + L-Fucose 1-phosphate <=> Diphosphate + GDP-L-fucose (R01951, EC 2.7.7.30). Catalysed by fucokinase / fucose-1-phosphate guanylyltransferase: 107839347.

## Reaction sequence 10 (genes listed for only part of it)
Step 1: D-Ribulose 5-phosphate => D-Arabinose 5-phosphate. D-Arabinose 5-phosphate <=> D-Ribulose 5-phosphate (R01530, EC 5.3.1.13). Catalysed by arabinose-5-phosphate isomerase: 107862835.
Step 2: D-Arabinose 5-phosphate => 3-Deoxy-D-manno-octulosonate 8-phosphate. 3-Deoxy-D-manno-octulosonate 8-phosphate + Orthophosphate <=> Phosphoenolpyruvate + D-Arabinose 5-phosphate + H2O (R03254, EC 2.5.1.55). Catalysed by 2-dehydro-3-deoxyphosphooctonate aldolase (KDO 8-P synthase): 107848157.
Step 3: 3-Deoxy-D-manno-octulosonate 8-phosphate => 3-Deoxy-D-manno-octulosonate. Reaction R03350. No gene is listed for this step.
Step 4: 3-Deoxy-D-manno-octulosonate => CMP-3-deoxy-D-manno-octulosonate. CTP + 3-Deoxy-D-manno-octulosonate <=> Diphosphate + CMP-3-deoxy-D-manno-octulosonate (R03351, EC 2.7.7.38). Catalysed by 3-deoxy-manno-octulosonate cytidylyltransferase (CMP-KDO synthetase): 107845628, 107878662.

## Further reactions
D-Fructose 6-phosphate <=> D-Mannose 6-phosphate. D-Mannose 6-phosphate <=> D-Fructose 6-phosphate (R00772, EC 5.3.1.8). Catalysed by mannose-6-phosphate isomerase: 107858573, 107860056, 107868129.
N-Acetyl-alpha-D-galactosamine 1-phosphate => UDP-N-acetyl-D-galactosamine. UTP + N-Acetyl-alpha-D-galactosamine 1-phosphate <=> Diphosphate + UDP-N-acetyl-D-galactosamine (R10183, EC 2.7.7.83). Catalysed by UDP-N-acetylglucosamine/UDP-N-acetylgalactosamine diphosphorylase: 107858900.
alpha-D-Galactose 1-phosphate => UDP-alpha-D-galactose. UDP-glucose + alpha-D-Galactose 1-phosphate <=> D-Glucose 1-phosphate + UDP-alpha-D-galactose (R00955, EC 2.7.7.12). Catalysed by UDPglucose--hexose-1-phosphate uridylyltransferase: 107845778.
UDP-glucuronate <=> UDP-D-galacturonate (R01385, EC 5.1.3.6). Catalysed by UDP-glucuronate 4-epimerase: 107840845, 107851696, 107852248, 107854241, 107857556, 107863414, 107864325, 107866396, 107873035.
UDP-glucose <=> UDP-alpha-D-galactose (R00291, EC 5.1.3.2). Catalysed by UDP-glucose 4-epimerase: 107851333, 107855295, 107865562.
D-Glucose 1-phosphate => ADP-glucose. ATP + D-Glucose 1-phosphate <=> Diphosphate + ADP-glucose (R00948, EC 2.7.7.27). Catalysed by glucose-1-phosphate adenylyltransferase: 107840421, 107841023, 107853748, 107854763, 107861169, 107878514.
GDP-mannose <=> GDP-L-galactose (R00889, EC 5.1.3.18). Catalysed by GDP-D-mannose 3', 5'-epimerase: 107839422, 107864663.
GDP-mannose <=> GDP-L-gulose (R07672, EC 5.1.3.18). Catalysed by GDP-D-mannose 3', 5'-epimerase: 107839422, 107864663.
alpha-D-Glucose 6-phosphate <=> D-Fructose 6-phosphate (R13199, EC 5.3.1.9). Catalysed by glucose-6-phosphate isomerase: 107863463, 107867385.
UDP-glucose => UDP-6-sulfoquinovose. UDP-glucose + Sulfite <=> UDP-6-sulfoquinovose + H2O (R05775, EC 3.13.1.1). Catalysed by UDP-sulfoquinovose synthase: 107838884.
UDP-glucuronate => UDP-apiose. UDP-glucuronate <=> UDP-apiose + CO2 (R01386). Catalysed by UDP-apiose/xylose synthase: 107852117, 107856411, 107875632.
UDP-L-arabinose <=> UDP-L-arabinofuranose (R09009, EC 5.4.99.30). Catalysed by reversibly glycosylated polypeptide / UDP-arabinopyranose mutase: 107845431, 107847778, 107850846, 107858723, 107860426, 107862761.
D-Fructose => D-Fructose 6-phosphate. ATP + D-Fructose <=> ADP + D-Fructose 6-phosphate (R00760, EC 2.7.1.1, 2.7.1.4). Catalysed by hexokinase: 107840969, 107848321, 107860142, 107861787, 107866897, 107876107; fructokinase: 107854868, 107860113, 107863362, 107875763.
D-Glucosamine => D-Glucosamine 6-phosphate. ATP + D-Glucosamine <=> ADP + D-Glucosamine 6-phosphate (R01961, EC 2.7.1.1). Catalysed by hexokinase: 107840969, 107848321, 107860142, 107861787, 107866897, 107876107.
D-Galacturonate => 1-Phospho-alpha-D-galacturonate. ATP + D-Galacturonate <=> ADP + 1-Phospho-alpha-D-galacturonate (R01980, EC 2.7.1.44). Catalysed by galacturonokinase: 107877852.
N-Acetyl-D-galactosamine => N-Acetyl-alpha-D-galactosamine 1-phosphate. N-Acetyl-D-galactosamine + ATP <=> N-Acetyl-alpha-D-galactosamine 1-phosphate + ADP (R08967, EC 2.7.1.157). Catalysed by N-acetylgalactosamine kinase: 107878649.

The pathway described above: Biosynthesis of nucleotide sugars - Capsicum annuum (peppers)
KEGG pathway cann01250
Class: Pathway map

## Modules complete in this genome
UDP-Glc biosynthesis, Glc => UDP-Glc (M00549)
UDP-GlcNAc biosynthesis, eukaryotes, Fru-6P => UDP-GlcNAc (M00892)
UDP-L-Ara biosynthesis, L-Ala => UDP-L-Ala (M00998)
GDP-L-Fuc biosynthesis, GDP-Man => GDP-L-Fuc (M01016)
UDP-Xyl/L-Ara biosynthesis, UDP-Glc => UDP-Xyl => UDP-L-Ala (M00997)
UDP-GlcA/GalA biosynthesis, UDP-Glc => UDP-GlcA => UDP-GalA (M00999)
UDP-L-Rha biosynthesis, UDP-Glc => UDP-L-Rha (M01021)
UDP-GlcA biosynthesis, myo-inositol => GlcA => UDP-GlcA (M00994)
UDP-GlcNAc biosynthesis, GlcNAc => UDP-GlcNAc (M01003)
GDP-Man biosynthesis, Man => GDP-Man (M01015)
GDP-L-Fuc biosynthesis, L-Fuc => GDP-L-Fuc (M01001)
GDP-Man biosynthesis, Fru-6P => GDP-Man (M01000)
